linoleate biosynthesis II (animals) in an organism or community that the file does not name
Subsystem of C_acetobutylicum (DriesClose/Validation-PaRMMoSaHN), a genome-scale metabolic model of an organism or community that the file does not name. It holds 33 reactions.

- ATP + CoA + Butyrate -> PPi + H+ + AMP + Butyryl-CoA in the cytosol. Butanoate:CoA ligase (AMP-forming) (EC 6.2.1.3), no gene assigned. KEGG R01176; MetaNetX MNXR106852.
- ATP + CoA + Palmitate -> PPi + H+ + AMP + Palmitoyl-CoA in the cytosol. Palmitate:CoA ligase (AMP-forming) (EC 6.2.1.3), no gene assigned. KEGG R01280; MetaNetX MNXR99153.
- ATP + CoA + fa1 -> PPi + AMP + fa1coa in the cytosol. FACOAL140(ISO) (EC 6.2.1.3), no gene assigned.
- ATP + CoA + fa4 -> PPi + AMP + fa4coa in the cytosol. FACOAL150(anteiso) (EC 6.2.1.3), no gene assigned.
- ATP + CoA + fa3 -> PPi + AMP + fa3coa in the cytosol. FACOAL150(ISO) (EC 6.2.1.3), no gene assigned.
- ATP + CoA + fa6 -> PPi + AMP + fa6coa in the cytosol. FACOAL160(ISO) (EC 6.2.1.3), no gene assigned.
- ATP + CoA + fa12 -> PPi + AMP + fa12coa in the cytosol. FACOAL170(anteiso) (EC 6.2.1.3), no gene assigned.
- ATP + CoA + fa11 -> PPi + AMP + fa11coa in the cytosol. FACOAL170(ISO) (EC 6.2.1.3), no gene assigned.
- ATP + CoA + Myristic acid -> PPi + H+ + AMP + Myristoyl-CoA in the cytosol. acyl-coenzyme A ligase (EC 6.2.1.3), no gene assigned.
- ATP [cytosol] + CoA [cytosol] + H+ [extracellular space] + Decanoate [extracellular space] -> PPi [cytosol] + 2 H+ [cytosol] + AMP [cytosol] + Decanoyl-CoA [cytosol]. fatty-acid-CoA ligase (decanoate transport via vectoral Co-A coupling) (EC 6.2.1.3), no gene assigned.
- ATP [cytosol] + CoA [cytosol] + H+ [extracellular space] + ddca [extracellular space] -> PPi [cytosol] + 2 H+ [cytosol] + AMP [cytosol] + Lauroyl-CoA [cytosol]. fatty-acid-CoA ligase (dodecanoate transport via vectoral Co-A coupling) (EC 6.2.1.3), no gene assigned.
- ATP [cytosol] + CoA [cytosol] + H+ [extracellular space] + Myristic acid [extracellular space] -> PPi [cytosol] + 2 H+ [cytosol] + AMP [cytosol] + Myristoyl-CoA [cytosol]. fatty-acid-CoA ligase (tetradecanoate transport via vectoral Co-A coupling) (EC 6.2.1.3), no gene assigned.
- ATP [cytosol] + CoA [cytosol] + H+ [extracellular space] + tetradecenoate [extracellular space] -> PPi [cytosol] + H+ [cytosol] + AMP [cytosol] + Tetradecenoyl-CoA [cytosol]. fatty-acid-CoA ligase (tetradecenoate transport via vectoral Co-A coupling) (EC 6.2.1.3), no gene assigned.
- ATP [cytosol] + CoA [cytosol] + H+ [extracellular space] + Palmitate [extracellular space] -> PPi [cytosol] + 2 H+ [cytosol] + AMP [cytosol] + Palmitoyl-CoA [cytosol]. fatty-acid-CoA ligase (hexadecanoate transport via vectoral Co-A coupling) (EC 6.2.1.3), no gene assigned.
- ATP [cytosol] + CoA [cytosol] + H+ [extracellular space] + hexadecenoate [extracellular space] -> PPi [cytosol] + H+ [cytosol] + AMP [cytosol] + Hexadecenoyl-CoA [cytosol]. fatty-acid-CoA ligase (hexadecenoate transport via vectoral Co-A coupling) (EC 6.2.1.3), no gene assigned.
- ATP [cytosol] + CoA [cytosol] + H+ [extracellular space] + ocdca [extracellular space] -> PPi [cytosol] + 2 H+ [cytosol] + AMP [cytosol] + strcoa [cytosol]. fatty-acid-CoA ligase (octadecanoate transport via vectoral Co-A coupling) (EC 6.2.1.3), no gene assigned.
- ATP [cytosol] + CoA [cytosol] + H+ [extracellular space] + octadecenoate [extracellular space] -> PPi [cytosol] + H+ [cytosol] + AMP [cytosol] + Octadecenoyl-CoA [cytosol]. fatty-acid-CoA ligase (octadecenoate transport via vectoral Co-A coupling) (EC 6.2.1.3), no gene assigned.
- ATP [cytosol] + CoA [cytosol] + H+ [extracellular space] + Hexanoate [extracellular space] -> PPi [cytosol] + 2 H+ [cytosol] + AMP [cytosol] + Hexanoyl-CoA [cytosol]. fatty-acid-CoA ligase (hexanoate transport via vectoral Co-A coupling) (EC 6.2.1.3), no gene assigned.
- ATP [cytosol] + CoA [cytosol] + H+ [extracellular space] + octanoate [extracellular space] -> PPi [cytosol] + 2 H+ [cytosol] + AMP [cytosol] + Octanoyl-CoA [cytosol]. fatty-acid-CoA ligase (octanoate transport via vectoral Co-A coupling) (EC 6.2.1.3), no gene assigned.
- ATP + CoA + octanoate -> PPi + H+ + AMP + Octanoyl-CoA in the cytosol. octanoyl-CoA ligase (EC 6.2.1.3), no gene assigned. MetaNetX MNXR99205.
- ATP + CoA + octadecynoate -> PPi + AMP + Octadecynoyl-CoA in the cytosol. fatty-acid--CoA ligase (octadecynoate) (EC 6.2.1.3), no gene assigned.
- ATP + CoA + ocdca -> PPi + H+ + AMP + strcoa in the cytosol. acyl-coenzyme A ligase (EC 6.2.1.3), no gene assigned. MetaNetX MNXR99164.
- ATP + CoA + ddca -> PPi + H+ + AMP + Lauroyl-CoA in the cytosol. acyl-coenzyme A ligase (EC 6.2.1.3), no gene assigned. MetaNetX MNXR120051.
- ATP + CoA + Decanoate -> PPi + H+ + AMP + Decanoyl-CoA in the cytosol. fatty-acid--CoA ligase (decanoate), peroxisomal (EC 6.2.1.3), no gene assigned. MetaNetX MNXR118203.
- ATP + CoA + Fatty acid (Iso-C16:1) <-> PPi + H+ + AMP + Iso-C16:1 CoA in the cytosol. fatty-acid--CoA ligase (Iso-C16:1) (EC 6.2.1.3), no gene assigned.
- ATP + CoA + Fatty acid (Anteiso-C17:1) <-> PPi + H+ + AMP + Anteiso-C17:1 CoA in the cytosol. fatty-acid--CoA ligase (anteiso-C17:1) (EC 6.2.1.3), no gene assigned.
- ATP + CoA + Fatty acid (Iso-C17:1) <-> PPi + H+ + AMP + Iso-C17:1 CoA in the cytosol. fatty-acid--CoA ligase (Iso-C17:1) (EC 6.2.1.3), no gene assigned.
- ATP + CoA + fa1 -> PPi + AMP + Iso-C14:0 CoA in the cytosol. fatty-acid--CoA ligase (Iso-C14:0) (EC 6.2.1.3), no gene assigned.
- ATP + CoA + fa4 -> PPi + AMP + Anteiso-C15:0 CoA in the cytosol. fatty-acid--CoA ligase (anteiso-C15:0) (EC 6.2.1.3), no gene assigned.
- ATP + CoA + fa3 -> PPi + AMP + Iso-C15:0 CoA in the cytosol. fatty-acid--CoA ligase (Iso-C15:0) (EC 6.2.1.3), no gene assigned.
- ATP + CoA + fa6 -> PPi + AMP + Iso-C16:0 CoA in the cytosol. fatty-acid--CoA ligase (Iso-C16:0) (EC 6.2.1.3), no gene assigned.
- ATP + CoA + fa11 -> PPi + AMP + Iso-C17:0 CoA in the cytosol. fatty-acid--CoA ligase (Iso-C17:0) (EC 6.2.1.3), no gene assigned.
- ATP + CoA + Oleate -> PPi + H+ + AMP + cis-octadec-9-enoyl-coa in the cytosol. acyl coa transferase (c18:1(c9)) (EC 6.2.1.3), no gene assigned. MetaNetX MNXR122919.